AGORA2 Bifidobacterium breve MCC 1114: Ubiquinone and other terpenoid-quinone biosynthesis
Organism: Bifidobacterium breve MCC 1114
18 reactions.

reaction | equation | compartment | EC | gene rule | PMID
Chorismate pyruvate lyase | chorismate => 4-hydroxybenzoate + Pyruvate | cytosol | 4.1.3.40 | - | -
Hydroxybenzoate octaprenyltransferase | 4-hydroxybenzoate + all-trans-Octaprenyl diphosphate => 3-Octaprenyl-4-hydroxybenzoate + Diphosphate | cytosol | 2.5.1.39 | - | -
Octaprenyl-hydroxybenzoate decarboxylase | 3-Octaprenyl-4-hydroxybenzoate + H+ => 2-Octaprenylphenol + CO2 | cytosol | 4.1.1.- | - | -
2-Octaprenylphenol hydroxylase (anaerobic) | 2-Octaprenylphenol + 2 ATP + 3 H2O + NAD+ => 2-Octaprenyl-6-hydroxyphenol + 2 ADP + 3 H+ + NADH + 2 phosphate | cytosol | - | - | -
2-octaprenyl-6-hydroxyphenol methylase | 2-Octaprenyl-6-hydroxyphenol + S-Adenosyl-L-methionine => 2-Octaprenyl-6-methoxyphenol + S-Adenosyl-L-homocysteine + H+ | cytosol | 2.1.1.222, 2.1.1.64 | - | -
2-octaprenyl-6-methoxyphenol hydroxylase (anaerobic) | 2-Octaprenyl-6-methoxyphenol + 2 ATP + 3 H2O + NAD+ => 2-Octaprenyl-6-methoxy-1,4-benzoquinol + 2 ADP + 3 H+ + NADH + 2 phosphate | cytosol | 1.14.13.- | - | -
2-Octaprenyl-6-methoxy-benzoquinol methylase | 2-Octaprenyl-6-methoxy-1,4-benzoquinol + S-Adenosyl-L-methionine => 2-Octaprenyl-3-methyl-6-methoxy- 1,4-benzoquinol + S-Adenosyl-L-homocysteine + H+ | cytosol | 2.1.1.201 | - | -
2-Octaprenyl-3-methyl-6-methoxy-1,4-benzoquinol hydroxylase (anaerobic) | 2-Octaprenyl-3-methyl-6-methoxy- 1,4-benzoquinol + 2 ATP + 3 H2O + NAD+ => 2-Octaprenyl-3-methyl-5-hydroxy-6-methoxy-1,4-benzoquinol + 2 ADP + 3 H+ + NADH + 2 phosphate | cytosol | 1.14.13.- | - | -
3-Dimethylubiquinonol 3-methyltransferase | 2-Octaprenyl-3-methyl-5-hydroxy-6-methoxy-1,4-benzoquinol + S-Adenosyl-L-methionine => S-Adenosyl-L-homocysteine + H+ + Ubiquinol-8 | cytosol | 2.1.1.64 | - | -
S-adenosylmethione:2-demthylmenaquinone methyltransferase (menaquinone 7), reversed | S-Adenosyl-L-homocysteine + H+ + Menaquinone 7 => 2-Demethylmenaquinone 7 + S-Adenosyl-L-methionine | cytosol | 2.1.1.163 | - | -
1,4-dihydroxy-2-naphthoate polyprenyltransferase | 2-Demethylmenaquinone 7 + CO2 + NADH + Diphosphate => 1,4-Dihydroxy-2-naphthoate + all-trans-Heptaprenyl diphosphate + NAD+ | cytosol | 2.5.1.74 | - | -
1,4-dihydroxy-2-naphthoate octaprenyltransferase | 1,4-Dihydroxy-2-naphthoate + H+ + all-trans-Octaprenyl diphosphate => 2-Demethylmenaquinol 8 + CO2 + Diphosphate | cytosol | 2.5.1.74 | - | -
S-adenosylmethione:2-demthylmenaquinole methyltransferase (menaquinone 8) | 2-Demethylmenaquinol 8 + S-Adenosyl-L-methionine => S-Adenosyl-L-homocysteine + H+ + Menaquinol 8 | cytosol | 2.1.1.163 | - | -
2 succinyl 6 hydroxy 2 4 cyclohexadiene 1 carboxylate synthase | 2-Oxoglutarate + H+ + Isochorismate <=> 2-Succinyl-6-hydroxy-2,4-cyclohexadiene-1-carboxylate + CO2 + Pyruvate | cytosol | 4.2.99.20, 2.2.1.9 | - | -
O-succinylbenzoate-CoA synthase | 2-Succinyl-6-hydroxy-2,4-cyclohexadiene-1-carboxylate => H2O + o-Succinylbenzoate | cytosol | 4.2.1.- | - | -
o-succinylbenzoate-CoA ligase | ATP + CoA + o-Succinylbenzoate => AMP + Diphosphate + O-Succinylbenzoyl-CoA | cytosol | 6.2.1.26 | - | -
naphthoate synthase | O-Succinylbenzoyl-CoA => CoA + 1,4-Dihydroxy-2-naphthoate | cytosol | 4.1.3.36 | - | -
isochorismate synthase | chorismate <=> Isochorismate | cytosol | 5.4.99.6 | - | -